One subsystem of AGORA2 Bifidobacterium breve DPC 6330, a genome-scale metabolic model of Bifidobacterium breve DPC 6330, version 2.01: 3 reactions and 2 genes.

1. Chloramphenicol Microbiota nitroreduction
   Chloramphenicol + H+ + NADPH <-> H2O + NADP+ + Nitrosochloramphenicol  (cytosol)
   Genes: 1074482.3.1856.peg or 1074482.3.566.peg

2. Clonazepam Microbiota nitroreduction
   Clonazepam + 3 H+ + 3 NADPH <-> 7-Aminoclonazepam + 2 H2O + 3 NADP+  (cytosol)
   Genes: 1074482.3.1856.peg or 1074482.3.566.peg

3. Nitrazepam Microbiota nitroreduction
   3 H+ + 3 NADPH + Nitrazepam, Benzalin, Neozepam <-> 7-Amino Nitrozepam + 2 H2O + 3 NADP+  (cytosol)
   Genes: 1074482.3.1856.peg or 1074482.3.566.peg

Subsystem: Drug metabolism